Cardiolipin Biosynthesis CL(14:0/15:0/15:0/21:0) (SMP0273741)

Organism: Mus musculus
Category: Metabolite Pathway / Metabolic

Summary
Cardiolipin (CL) is an important component of the inner mitochondrial membrane where it constitutes about 20% of the total lipid composition. It is essential for the optimal function of numerous enzymes that are involved in mitochondrial energy metabolism (Wikipedia). Cardiolipin biosynthesis occurs mainly in the mitochondria, but there also exists an alternative synthesis route for CDP-diacylglycerol that takes place in the endoplasmic reticulum. This second route may supplement this pathway. All membrane-localized enzymes are coloured dark green in the image. First, dihydroxyacetone phosphate (or glycerone phosphate) from glycolysis is used by the cytosolic enzyme glycerol-3-phosphate dehydrogenase [NAD(+)] to synthesize sn-glycerol 3-phosphate. Second, the mitochondrial outer membrane enzyme glycerol-3-phosphate acyltransferase esterifies an acyl-group to the sn-1 position of sn-glycerol 3-phosphate to form 1-acyl-sn-glycerol 3-phosphate (lysophosphatidic acid or LPA). Third, the enzyme 1-acyl-sn-glycerol-3-phosphate acyltransferase converts LPA into phosphatidic acid (PA or 1,2-diacyl-sn-glycerol 3-phosphate) by esterifying an acyl-group to the sn-2 position of the glycerol backbone. PA is then transferred to the inner mitochondrial membrane to continue cardiolipin synthesis. Fourth, magnesium-dependent phosphatidate cytidylyltransferase catalyzes the conversion of PA into CDP-diacylglycerol. Fifth, CDP-diacylglycerol--glycerol-3-phosphate 3-phosphatidyltransferase synthesizes phosphatidylglycerophosphate (PGP). Sixth, phosphatidylglycerophosphatase and protein-tyrosine phosphatase dephosphorylates PGP to form phosphatidylglycerol (PG). Last, cardiolipin synthase catalyzes the synthesis of cardiolipin by transferring a phosphatidyl group from a second CDP-diacylglycerol to PG. It requires a divalent metal cation cofactor.

Reactions among these elements
1. Dihydroxyacetone phosphate + NADH => Glycerol 3-phosphate + NAD; catalysed by Glycerol-3-phosphate dehydrogenase [NAD(+)], cytoplasmic (Gpd1)
2. CDP-DG(14:0/15:0) + Glycerol 3-phosphate => PGP(14:0/15:0) + Cytidine monophosphate; catalysed by CDP-diacylglycerol--glycerol-3-phosphate 3-phosphatidyltransferase, mitochondrial
3. Tetradecanoyl-CoA  + Glycerol 3-phosphate => Coenzyme A + LysoPA(14:0/0:0); catalysed by Glycerol-3-phosphate acyltransferase (Gpam), glycerol-3-phosphate acyltransferase
4. LysoPA(14:0/0:0) + Pentadecanoyl-CoA => Coenzyme A + PA(14:0/15:0); catalysed by 1-Acyl-sn-glycerol-3-phosphate acyltransferase epsilon

Proteins
Glycerol-3-phosphate dehydrogenase [NAD(+)], cytoplasmic (Gpd1, P13707); Glycerol-3-phosphate dehydrogenase [NAD(+)], cytoplasmic (Gpd1, Q5DTS5); 1-Acyl-sn-glycerol-3-phosphate acyltransferase epsilon (Agpat5, Q9D1E8); 1-acyl-sn-glycerol-3-phosphate acyltransferase epsilon (Agpat5, Q8CGN6); Phosphatidate cytidylyltransferase 2 (Cds2, Q99L43); Phosphatidate cytidylyltransferase 2 (Cds2, Q6NSU1); CDP-diacylglycerol--glycerol-3-phosphate 3-phosphatidyltransferase, mitochondrial (Pgs1, Q8BHF7); CDP-diacylglycerol--glycerol-3-phosphate 3-phosphatidyltransferase, mitochondrial (Pgs1, Q8R4R7); Phosphatidylglycerophosphatase and protein-tyrosine phosphatase 1 (Ptpmt1, Q66GT5); Phosphatidylglycerophosphatase and protein-tyrosine phosphatase 1 (Ptpmt1, Q9D622); Glycerol-3-phosphate acyltransferase; Cardiolipin synthase

Genes in the diagram
Gpam, Crls1

Metabolites
CDP-DG(14:0/15:0); Coenzyme A; Cytidine monophosphate; Cytidine triphosphate; Dihydroxyacetone phosphate; Glycerol 3-phosphate; Hydrogen Ion; LysoPA(14:0/0:0); NAD; NADH; PA(14:0/15:0); Pentadecanoyl-CoA; PG(16:0/16:0); PGP(14:0/15:0); Phosphate; Pyrophosphate; Tetradecanoyl-CoA ; Water

References
PMID 3027100, PMID 3755721, PMID 3015943, PMID 1721057, PMID 16682971, PMID 16141072